AalgeraePRA339 (maureencarey/paradigm): Nucleotide Salvage Pathway
Organism: an organism or community that the file does not name
38 reactions and 15 genes.
The model file names no subsystems; reactions are grouped by the subsystem or pathway that their identifiers have in BiGG, VMH, KEGG or MetaCyc, so a group may be only a fragment of its pathway.

1. Adenosine kinase, EC 2.7.1.74, 2.7.1.20
   Adenosine + ATP → ADP + AMP + H+  (cytoplasm)
   Genes: H312_03557-t26_1-p1

2. Ap5A hydrolase, EC 3.6.1.61
   P1,P5-Bis(5'-adenosyl) pentaphosphate + H2O → ADP + ATP + 2 H+  (cytoplasm)
   Genes: H312_01868-t26_1-p1

3. Deoxyuridine kinase (ATP:Deoxyuridine), EC 2.7.1.21, 2.7.1.145
   ATP + Deoxyuridine → ADP + DUMP + H+  (cytoplasm)
   Genes: H312_00855-t26_1-p1

4. Uridylate kinase (dUMP), EC 2.7.4.13, 2.7.4.4, 2.7.4.9
   ATP + DUMP → ADP + DUDP  (cytoplasm)
   Genes: H312_02926-t26_1-p1

5. Nucleoside-diphosphate kinase (ATP:dUDP), EC 2.7.4.6
   ATP + DUDP → ADP + DUTP  (cytoplasm)
   Genes: H312_03331-t26_1-p1 or H312_03557-t26_1-p1

6. DUTP diphosphatase, EC 3.6.1.9, 3.6.1.-, 3.6.1.23
   DUTP + H2O → DUMP + H+ + Diphosphate  (cytoplasm)
   Genes: H312_02837-t26_1-p1

7. Thymidylate synthase, EC 2.1.1.45
   DUMP + 5,10-Methylenetetrahydrofolate → 7,8-Dihydrofolate + DTMP  (cytoplasm)
   Genes: H312_01248-t26_1-p1

8. Deoxyadenylate kinase, EC 2.7.4.11, 2.7.4.13, 2.7.4.3
   ATP + DAMP → ADP + DADP  (cytoplasm)
   Genes: (H312_03557-t26_1-p1 and H312_03557-t26_1-p1) or H312_01218-t26_1-p1 or H312_03406-t26_1-p1 or H312_03557-t26_1-p1

9. Nucleoside-diphosphate kinase (ATP:dADP), EC 2.7.4.6
   ATP + DADP → ADP + DATP  (cytoplasm)
   Genes: H312_03331-t26_1-p1 or H312_03557-t26_1-p1

10. Nucleoside-diphosphate kinase (ATP:dTDP), EC 2.7.4.6
   ATP + DTDP → ADP + DTTP  (cytoplasm)
   Genes: H312_03331-t26_1-p1 or H312_03557-t26_1-p1

11. Nucleoside-triphosphatase (GTP), EC 3.6.5.5, 3.6.5.4, 3.6.5.6, 3.6.5.3, 3.6.1.15, 3.6.5.2, 3.6.5.1, 3.6.1.5
   GTP + H2O → GDP + H+ + Phosphate  (cytoplasm)
   Genes: H312_03476-t26_1-p1

12. Thymidine kinase (ATP:thymidine), EC 2.7.1.21, 2.7.1.145
   ATP + Thymidine → ADP + DTMP + H+  (cytoplasm)
   Genes: H312_00855-t26_1-p1

13. Adentylate kinase (GTP), EC 2.7.4.10, 2.7.4.4
   AMP + GTP → ADP + GDP  (cytoplasm)
   Genes: H312_00449-t26_1-p1 or H312_03406-t26_1-p1 or H312_03557-t26_1-p1

14. Ap4A synthetase, EC 2.7.7
   2 ATP + H+ → P1,P4-Bis(5'-adenosyl) tetraphosphate + Diphosphate  (cytoplasm)
   Genes: H312_01264-t26_1-p1

15. Ap4A hydrolase, EC 3.6.1.41
   P1,P4-Bis(5'-adenosyl) tetraphosphate + H2O → 2 ADP + 2 H+  (cytoplasm)
   Genes: H312_01868-t26_1-p1

16. Deoxyguanylate kinase (dGMP:ATP), EC 2.7.4.13, 2.7.4.12, 2.7.4.8
   ATP + DGMP → ADP + DGDP  (cytoplasm)
   Genes: H312_00449-t26_1-p1

17. Nucleoside-diphosphate kinase (ATP:dGDP), EC 2.7.4.6
   ATP + DGDP → ADP + DGTP  (cytoplasm)
   Genes: H312_03331-t26_1-p1 or H312_03557-t26_1-p1

18. Gp4G hydrolase
   P1,P4-Bis(5'-guanosyl) tetraphosphate + H2O → 2 GDP + 2 H+  (cytoplasm)
   Genes: H312_01868-t26_1-p1

19. Nucleoside-diphosphate kinase (ATP:GDP), EC 2.7.4.6
   ATP + GDP → ADP + GTP  (cytoplasm)
   Genes: H312_03331-t26_1-p1 or H312_03557-t26_1-p1

20. Nucleoside-diphosphate kinase (ATP:UDP), EC 2.7.4.6
   ATP + UDP → ADP + UTP  (cytoplasm)
   Genes: H312_03331-t26_1-p1 or H312_03557-t26_1-p1

21. Ribonucleoside-diphosphate reductase (GDP), EC 1.17.4.1
   GDP + Reduced thioredoxin → DGDP + H2O + Oxidized thioredoxin  (cytoplasm)
   Genes: (H312_00413-t26_1-p1 and H312_03446-t26_1-p1) or H312_00413-t26_1-p1

22. Nucleoside diphosphatase  GDP, EC 3.6.1.6, 3.6.1.42, 3.6.1.5
   GDP + H2O → GMP + H+ + Phosphate  (cytoplasm)
   Genes: H312_03476-t26_1-p1

23. Guanylate kinase (GMP:ATP), EC 2.7.4.8
   ATP + GMP → ADP + GDP  (cytoplasm)
   Genes: H312_00449-t26_1-p1

24. Adenylate kinase, EC 2.7.4.3
   AMP + ATP → 2 ADP  (cytoplasm)
   Genes: H312_03406-t26_1-p1 or H312_03557-t26_1-p1

25. Adentylate kinase (ITP)
   AMP + ITP → ADP + IDP  (cytoplasm)
   Genes: H312_03406-t26_1-p1 or H312_03557-t26_1-p1

26. Cytidylate kinase (CMP), EC 2.7.4.14, 2.7.4.25
   ATP + CMP → ADP + CDP  (cytoplasm)
   Genes: H312_02926-t26_1-p1

27. Nucleoside-diphosphate kinase (ATP:CDP), EC 2.7.4.6
   ATP + CDP → ADP + CTP  (cytoplasm)
   Genes: H312_03331-t26_1-p1 or H312_03557-t26_1-p1

28. Nucleoside-triphosphatase (CTP), EC 3.6.1.15, 3.6.1.5
   CTP + H2O → CDP + H+ + Phosphate  (cytoplasm)
   Genes: H312_03476-t26_1-p1

29. Ribonucleoside-diphosphate reductase (CDP), EC 1.17.4.1
   CDP + Reduced thioredoxin → DCDP + H2O + Oxidized thioredoxin  (cytoplasm)
   Genes: (H312_00413-t26_1-p1 and H312_03446-t26_1-p1) or H312_00413-t26_1-p1

30. Nucleoside-diphosphate kinase (ATP:dCDP), EC 2.7.4.6
   ATP + DCDP → ADP + DCTP  (cytoplasm)
   Genes: H312_03331-t26_1-p1 or H312_03557-t26_1-p1

31. DCTP deaminase, EC 3.5.4.13
   DCTP + H2O + H+ → DUTP + Ammonium  (cytoplasm)
   Genes: H312_03046-t26_1-p1

32. CDP phosphohydrolase, EC 3.6.1.6, 3.6.1.5
   CDP + H2O → CMP + H+ + Phosphate  (cytoplasm)
   Genes: H312_03476-t26_1-p1

33. Cytidylate kinase (dCMP), EC 2.7.4.14, 2.7.4.13, 2.7.4.25
   ATP + DCMP → ADP + DCDP  (cytoplasm)
   Genes: H312_02926-t26_1-p1

34. Ribonucleoside-diphosphate reductase (ADP), EC 1.17.4.1
   ADP + Reduced thioredoxin → DADP + H2O + Oxidized thioredoxin  (cytoplasm)
   Genes: (H312_00413-t26_1-p1 and H312_03446-t26_1-p1) or H312_00413-t26_1-p1

35. Ribonucleoside-diphosphate reductase (UDP), EC 1.17.4.1
   Reduced thioredoxin + UDP → DUDP + H2O + Oxidized thioredoxin  (cytoplasm)
   Genes: (H312_00413-t26_1-p1 and H312_03446-t26_1-p1) or H312_00413-t26_1-p1

36. Nucleoside diphosphatase  ADP, EC 3.6.1.5
   ADP + H2O → AMP + H+ + Phosphate  (cytoplasm)
   Genes: H312_03476-t26_1-p1

37. Nucleoside diphosphatase  UDP, EC 3.6.1.6, 3.6.1.5
   H2O + UDP → H+ + Phosphate + UMP  (cytoplasm)
   Genes: H312_03476-t26_1-p1

38. UMP kinase, EC 2.7.4.14, 2.7.4.4, 2.7.4.22
   ATP + UMP → ADP + UDP  (cytoplasm)
   Genes: H312_02926-t26_1-p1

Genes: H312_03557-t26_1-p1, H312_01868-t26_1-p1, H312_00855-t26_1-p1, H312_02837-t26_1-p1, H312_03331-t26_1-p1, H312_00413-t26_1-p1, H312_03446-t26_1-p1, H312_03476-t26_1-p1, H312_01218-t26_1-p1, H312_03406-t26_1-p1, H312_00449-t26_1-p1, H312_02926-t26_1-p1, H312_01264-t26_1-p1, H312_03046-t26_1-p1, H312_01248-t26_1-p1